1403338.3 (emmamglass/Bacterial_Pathogens_GENRE_Database): fatty acid beta-oxidation II (peroxisome)
Organism: Porphyromonas gingivalis A7A1-28
3 reactions and 4 genes.
The model file names no subsystems; reactions are grouped by the subsystem or pathway that their identifiers have in BiGG, VMH, KEGG or MetaCyc, so a group may be only a fragment of its pathway.
Gene identifiers with a prefix, such as pgi:PG_1076, appear to be sequence matches in KEGG and can belong to other species.

reaction | equation | compartment | EC | gene rule | PMID
Acyl-Coa Oxidase | Hexanoyl-CoA + O2 -> H2O2 + (2E)-Hexenoyl-CoA | cytosol | 1.3.3.6 | pgi:PG_1076 or lbj:LBJ_1648 or fnu:FN1424 or ctc:CTC_01387 | -
Acyl-Coa Oxidase | Myristoyl-CoA + O2 -> (2E)-Tetradecenoyl-CoA + H2O2 | cytosol | 1.3.3.6 | lbj:LBJ_1648 | -
Acyl-Coa Oxidase | O2 + Palmitoyl-CoA -> (2E)-Hexadecenoyl-CoA + H2O2 | cytosol | 1.3.3.6 | lbj:LBJ_1648 | -